A KEGG organism pathway
Organism: Bifidobacterium bifidum BGN4 (Prokaryotes > Bacteria > Actinomycetota > Bifidobacterium)
Genes are placed on KEGG's reference pathway by orthology. The organism may not use every step.

[Reactions]
  L-Glutamate => L-Glutamyl-tRNA(Glu). tRNA(Glu) + L-Glutamate + ATP <=> L-Glutamyl-tRNA(Glu) + Diphosphate + AMP (R05578, EC 6.1.1.17). Catalysed by glutamyl-tRNA synthetase: gltX (BBB_0188).

This pathway is Porphyrin metabolism - Bifidobacterium bifidum BGN4.
KEGG pathway bbf00860
Class: Metabolism > Metabolism of cofactors and vitamins
